One subsystem of EMBL GEMs Olegusella massiliensis KHD7, a genome-scale metabolic model of Olegusella massiliensis KHD7: 34 reactions and 1 gene.
The model file names no subsystems; reactions are grouped by the subsystem or pathway that their identifiers have in BiGG, VMH, KEGG or MetaCyc, so a group may be only a fragment of its pathway.

1. Acyl-CoA dehydrogenase (hexanoyl-CoA), EC 1.3.99.3
   Flavin adenine dinucleotide oxidized + Hexanoyl-CoA (n-C6:0CoA) ⇌ Flavin adenine dinucleotide reduced + Trans-Hex-2-enoyl-CoA  (cytosol)

2. 3-hydroxyacyl-CoA dehydratase (3-hydroxyhexanoyl-CoA), EC 4.2.1.74
   (S)-3-Hydroxyhexanoyl-CoA ⇌ H2O + Trans-Hex-2-enoyl-CoA  (cytosol)
   Genes: WP_068539637.1

3. Acyl-CoA dehydrogenase (decanoyl-CoA), EC 1.3.99.3
   Decanoyl-CoA (n-C10:0CoA) + Flavin adenine dinucleotide oxidized ⇌ Trans-Dec-2-enoyl-CoA + Flavin adenine dinucleotide reduced  (cytosol)

4. 3-hydroxyacyl-CoA dehydratase (3-hydroxydecanoyl-CoA), EC 4.2.1.74
   (S)-3-Hydroxydecanoyl-CoA ⇌ Trans-Dec-2-enoyl-CoA + H2O  (cytosol)
   Genes: WP_068539637.1

5. 3-cis-2-trans-enoyl-CoA isomerase, EC 5.3.3.8
   Tetradecenoyl-CoA (n-C14:1CoA) ⇌ Trans-Tetradec-2-enoyl-CoA  (cytosol)
   Genes: WP_068539637.1

6. 3-hydroxyacyl-CoA dehydratase (3-hydroxytetradecanoyl-CoA), EC 4.2.1.74
   (S)-3-Hydroxytetradecanoyl-CoA ⇌ H2O + Trans-Tetradec-2-enoyl-CoA  (cytosol)
   Genes: WP_068539637.1

7. 3-cis-2-trans-enoyl-CoA isomerase, EC 5.3.3.8
   Hexadecenoyl-CoA (n-C16:1CoA) ⇌ Trans-Hexadec-2-enoyl-CoA  (cytosol)
   Genes: WP_068539637.1

8. 3-hydroxyacyl-CoA dehydratase (3-hydroxyhexadecanoyl-CoA), EC 4.2.1.74
   (S)-3-Hydroxyhexadecanoyl-CoA ⇌ H2O + Trans-Hexadec-2-enoyl-CoA  (cytosol)
   Genes: WP_068539637.1

9. 3-cis-2-trans-enoyl-CoA isomerase, EC 5.3.3.8
   Octadecenoyl-CoA (n-C18:1CoA) ⇌ Trans-Octadec-2-enoyl-CoA  (cytosol)
   Genes: WP_068539637.1

10. 3-hydroxyacyl-CoA dehydratase (3-hydroxyoctadecanoyl-CoA), EC 4.2.1.134
   (S)-3-Hydroxyoctadecanoyl-CoA ⇌ H2O + Trans-Octadec-2-enoyl-CoA  (cytosol)
   Genes: WP_068539637.1

11. Acetyl-CoA C-acyltransferase (butanoyl-CoA) (r), EC 2.3.1.9
   Acetyl-CoA + Butanoyl-CoA ⇌ 3-Oxohexanoyl-CoA + Coenzyme A  (cytosol)

12. 3-hydroxyacyl-CoA dehydrogenase (3-oxohexanoyl-CoA), EC 1.1.1.35
   3-Oxohexanoyl-CoA + H+ + Nicotinamide adenine dinucleotide - reduced ⇌ (S)-3-Hydroxyhexanoyl-CoA + Nicotinamide adenine dinucleotide  (cytosol)
   Genes: WP_068539637.1

13. 3-hydroxyacyl-CoA dehydrogenase (3-oxohexanoyl-CoA), EC 1.1.1.35
   (S)-3-Hydroxyhexanoyl-CoA + Nicotinamide adenine dinucleotide → 3-Oxohexanoyl-CoA + H+ + Nicotinamide adenine dinucleotide - reduced  (cytosol)
   Genes: WP_068539637.1

14. Acetyl-CoA C-acyltransferase (octanoyl-CoA) (r), EC 2.3.1.9
   Acetyl-CoA + Octanoyl-CoA (n-C8:0CoA) ⇌ 3-Oxodecanoyl-CoA + Coenzyme A  (cytosol)

15. 3-hydroxyacyl-CoA dehydrogenase (3-oxodecanoyl-CoA), EC 1.1.1.35
   3-Oxodecanoyl-CoA + H+ + Nicotinamide adenine dinucleotide - reduced ⇌ (S)-3-Hydroxydecanoyl-CoA + Nicotinamide adenine dinucleotide  (cytosol)
   Genes: WP_068539637.1

16. 3-hydroxyacyl-CoA dehydrogenase (3-oxodecanoyl-CoA), EC 1.1.1.35
   (S)-3-Hydroxydecanoyl-CoA + Nicotinamide adenine dinucleotide → 3-Oxodecanoyl-CoA + H+ + Nicotinamide adenine dinucleotide - reduced  (cytosol)
   Genes: WP_068539637.1

17. Acetyl-CoA C-acyltransferase (dodecanoyl-CoA) (r), EC 2.3.1.9
   Acetyl-CoA + Dodecanoyl-CoA (n-C12:0CoA) ⇌ 3-Oxotetradecanoyl-CoA + Coenzyme A  (cytosol)

18. 3-hydroxyacyl-CoA dehydrogenase (3-oxotetradecanoyl-CoA), EC 1.1.1.35
   3-Oxotetradecanoyl-CoA + H+ + Nicotinamide adenine dinucleotide - reduced ⇌ (S)-3-Hydroxytetradecanoyl-CoA + Nicotinamide adenine dinucleotide  (cytosol)
   Genes: WP_068539637.1

19. 3-hydroxyacyl-CoA dehydrogenase (3-oxotetradecanoyl-CoA), EC 1.1.1.35
   (S)-3-Hydroxytetradecanoyl-CoA + Nicotinamide adenine dinucleotide → 3-Oxotetradecanoyl-CoA + H+ + Nicotinamide adenine dinucleotide - reduced  (cytosol)
   Genes: WP_068539637.1

20. Acetyl-CoA C-acyltransferase (tetradecanoyl-CoA) (r), EC 2.3.1.9
   Acetyl-CoA + Tetradecanoyl-CoA (n-C14:0CoA) ⇌ 3-Oxohexadecanoyl-CoA + Coenzyme A  (cytosol)

21. 3-hydroxyacyl-CoA dehydrogenase (3-oxohexadecanoyl-CoA), EC 1.1.1.35
   3-Oxohexadecanoyl-CoA + H+ + Nicotinamide adenine dinucleotide - reduced ⇌ (S)-3-Hydroxyhexadecanoyl-CoA + Nicotinamide adenine dinucleotide  (cytosol)
   Genes: WP_068539637.1

22. 3-hydroxyacyl-CoA dehydrogenase (3-oxohexadecanoyl-CoA), EC 1.1.1.35
   (S)-3-Hydroxyhexadecanoyl-CoA + Nicotinamide adenine dinucleotide → 3-Oxohexadecanoyl-CoA + H+ + Nicotinamide adenine dinucleotide - reduced  (cytosol)
   Genes: WP_068539637.1

23. Acetyl-CoA acyltransferase (hexadecanoyl-CoA), (r)
   3-Oxooctadecanoyl-CoA + Coenzyme A ⇌ Acetyl-CoA + Palmitoyl-CoA (n-C16:0CoA)  (cytosol)

24. Acetyl-CoA carboxylase, EC 6.4.1.2
   Acetyl-CoA + ATP + Bicarbonate → ADP + H+ + Malonyl-CoA + Phosphate  (cytosol)

25. Malonyl-CoA-ACP transacylase, EC 2.3.1.86
   Acyl carrier protein + Malonyl-CoA ⇌ Coenzyme A + Malonyl-[acyl-carrier protein]  (cytosol)

26. 3-hydroxyacyl-CoA dehydratase (3-hydroxybutanoyl-CoA), EC 4.2.1.55
   (S)-3-Hydroxybutanoyl-CoA ⇌ Crotonoyl-CoA + H2O  (cytosol)
   Genes: WP_068539637.1

27. 3-hydroxyacyl-CoA dehydrogenase (acetoacetyl-CoA), EC 1.1.1.35
   Acetoacetyl-CoA + H+ + Nicotinamide adenine dinucleotide - reduced ⇌ (S)-3-Hydroxybutanoyl-CoA + Nicotinamide adenine dinucleotide  (cytosol)
   Genes: WP_068539637.1

28. 3-hydroxyacyl-CoA dehydrogenase (acetoacetyl-CoA), EC 1.1.1.35
   (S)-3-Hydroxybutanoyl-CoA + Nicotinamide adenine dinucleotide → Acetoacetyl-CoA + H+ + Nicotinamide adenine dinucleotide - reduced  (cytosol)
   Genes: WP_068539637.1

29. 3-hydroxyacyl-CoA dehydrogenase (3-oxooctanoyl-CoA), EC 1.1.1.35
   3-Oxooctanoyl-CoA + H+ + Nicotinamide adenine dinucleotide - reduced ⇌ (S)-3-Hydroxyoctanoyl-CoA + Nicotinamide adenine dinucleotide  (cytosol)
   Genes: WP_068539637.1

30. 3-hydroxyacyl-CoA dehydrogenase (3-oxooctanoyl-CoA), EC 1.1.1.35
   (S)-3-Hydroxyoctanoyl-CoA + Nicotinamide adenine dinucleotide → 3-Oxooctanoyl-CoA + H+ + Nicotinamide adenine dinucleotide - reduced  (cytosol)
   Genes: WP_068539637.1

31. 3-hydroxyacyl-CoA dehydrogenase (3-oxododecanoyl-CoA), EC 1.1.1.35
   3-Oxododecanoyl-CoA + H+ + Nicotinamide adenine dinucleotide - reduced ⇌ (S)-3-Hydroxydodecanoyl-CoA + Nicotinamide adenine dinucleotide  (cytosol)
   Genes: WP_068539637.1

32. 3-hydroxyacyl-CoA dehydrogenase (3-oxododecanoyl-CoA), EC 1.1.1.35
   (S)-3-Hydroxydodecanoyl-CoA + Nicotinamide adenine dinucleotide → 3-Oxododecanoyl-CoA + H+ + Nicotinamide adenine dinucleotide - reduced  (cytosol)
   Genes: WP_068539637.1

33. 3-hydroxyacyl-CoA dehydrogenase (3-oxooctadecanoyl-CoA), peroxisomal, EC 1.1.1.35
   3-Oxooctadecanoyl-CoA + H+ + Nicotinamide adenine dinucleotide - reduced ⇌ (S)-3-Hydroxyoctadecanoyl-CoA + Nicotinamide adenine dinucleotide  (cytosol)
   Genes: WP_068539637.1

34. 3-hydroxyacyl-CoA dehydrogenase (3-oxooctadecanoyl-CoA), EC 1.1.1.35
   (S)-3-Hydroxyoctadecanoyl-CoA + Nicotinamide adenine dinucleotide → 3-Oxooctadecanoyl-CoA + H+ + Nicotinamide adenine dinucleotide - reduced  (cytosol)
   Genes: WP_068539637.1

Subsystem: Membrane Lipid Metabolism